Integrated stress response (ISR) signaling pathway - Burkholderia pseudomallei MSHR346
KEGG pathway bpr04156
Organism: Burkholderia pseudomallei MSHR346 (Prokaryotes > Bacteria > Betaproteobacteria > Burkholderia)
Genes are placed on KEGG's reference pathway by orthology. The organism may not use every step.
Class: Cellular Processes > Cell growth and death

## Genes
- GBP346_A1186: chaperone protein HtpG [K04079]
- GBP346_A0731: tRNA-Met [K14230]
- GBP346_A1852: tRNA-Met [K14230]
- GBP346_A2801: tRNA-Met [K14230]
- GBP346_B1818: tRNA-Met [K14230]
- dnaK (GBP346_A3456): chaperone protein DnaK [K04043]
- groL_1 (GBP346_A3296): chaperonin GroL [K04077; EC 5.6.1.7]
- groL_2 (GBP346_A3569): chaperonin GroL [K04077; EC 5.6.1.7]
- groL_3 (GBP346_B3320): chaperonin GroL [K04077; EC 5.6.1.7]
- GBP346_A0633: ChaC family protein [K07232; EC 4.3.2.7]
